De Novo Triacylglycerol Biosynthesis TG(22:1(13Z)/16:0/18:4(6Z,9Z,12Z,15Z)) (PW157636)

Organism: Bos taurus
Category: Metabolic
Propagated by homology from PW024311

Description:
A triglyceride (TG, triacylglycerol, TAG, or triacylglyceride) is an ester derived from glycerol and three fatty acids. Triglycerides are the main constituents of body fat in humans and other animals, as well as vegetable fat. They are also present in the blood to enable the bidirectional transference of adipose fat and blood glucose from the liver, and are a major component of human skin oils. (Wikipedia) De novo biosynthesis of triglycerides is also known as the phosphatidic acid pathway, and it is mainly associated with the liver and adipose tissue. All membrane-localized enzymes are coloured dark green in the image. First, dihydroxyacetone phosphate (or glycerone phosphate) from glycolysis is used by the cytosolic enzyme glycerol-3-phosphate dehydrogenase [NAD(+)] to synthesize sn-glycerol 3-phosphate. Second, the mitochondrial outer membrane enzyme glycerol-3-phosphate acyltransferase esterifies an acyl-group to the sn-1 position of sn-glycerol 3-phosphate to form 1-acyl-sn-glycerol 3-phosphate (lysophosphatidic acid or LPA). The next three steps are localized to the endoplasmic reticulum membrane. The enzyme 1-acyl-sn-glycerol-3-phosphate acyltransferase converts LPA into phosphatidic acid (1,2-diacyl-sn-glycerol 3-phosphate) by esterifying an acyl-group to the sn-2 position of the glycerol backbone. Next, magnesium-dependent phosphatidate phosphatase catalyzes the conversion of phosphatidic acid into diacylglycerol. Last, the enzyme diacylglycerol O-acyltransferase synthesizes triacylglycerol from diacylglycerol and a fatty acyl-CoA.

Reactions among these elements:
1. PA(22:1(13Z)/16:0) + Water => DG(22:1(13Z)/16:0/0:0) + Phosphate; enzyme: Phosphatidate phosphatase
2. DG(22:1(13Z)/16:0/0:0) + Stearidonoyl-CoA => TG(22:1(13Z)/16:0/18:4(6Z,9Z,12Z,15Z)) + Coenzyme A; enzyme: Diacylglycerol O-acyltransferase
3. Dihydroxyacetone phosphate + NADH => Glycerol 3-phosphate + NAD; enzyme: Glycerol-3-phosphate dehydrogenase [NAD(+)], cytoplasmic (GPD1)
4. Erucoyl-CoA + Glycerol 3-phosphate => Coenzyme A + LysoPA(22:1(13Z)/0:0); enzyme: Glycerol-3-phosphate acyltransferase (GNPAT)

Proteins:
Glycerol-3-phosphate dehydrogenase [NAD(+)], cytoplasmic (GPD1, Q5EA88)

Metabolites:
Coenzyme A; DG(22:1(13Z)/16:0/0:0); Dihydroxyacetone phosphate; Erucoyl-CoA; Glycerol 3-phosphate; Hydrogen Ion; LysoPA(22:1(13Z)/0:0); NAD; NADH; PA(22:1(13Z)/16:0); Phosphate; Stearidonoyl-CoA; TG(22:1(13Z)/16:0/18:4(6Z,9Z,12Z,15Z)); Water